Purine and Pyrimidine Biosynthesis in Saccharomyces cerevisiae S288C
Subsystem of Results_151012_ethanol_0.25_iMM904_NADcorrected_1127_FTHFLm_YPEtoh_g_m_n_c (tlawrence3/Tasmanian-Devil), a genome-scale metabolic model of Saccharomyces cerevisiae S288C. It holds 15 reactions and 14 genes.
The model file names no subsystems; reactions are grouped by the subsystem or pathway that their identifiers have in BiGG, VMH, KEGG or MetaCyc, so a group may be only a fragment of its pathway.

- S 2 5 Amino 1 5 phospho D ribosyl imidazole 4 carboxamidosuccinate <-> 5 Amino 1 5 Phospho D ribosyl imidazole 4 carboxamide + Fumarate in the cytosol. Adenylosuccinate lyase (EC 4.3.2.2), encoded by ADE13.
- 10_Formyltetrahydrofolate + 5 Amino 1 5 Phospho D ribosyl imidazole 4 carboxamide <-> 5 Formamido 1 5 phospho D ribosyl imidazole 4 carboxamide + 5 6 7 8 Tetrahydrofolate in the cytosol. Phosphoribosylaminoimidazolecarboxamide formyltransferase (EC 2.1.2.3), encoded by ADE16 or ADE17.
- IMP <-> 5 Formamido 1 5 phospho D ribosyl imidazole 4 carboxamide in the cytosol. IMP cyclohydrolase (EC 2.1.2.3, 3.5.4.10), encoded by ADE16 or ADE17.
- N6 1 2 Dicarboxyethyl AMP <-> AMP + Fumarate in the cytosol. Adenylsuccinate lyase (EC 4.3.2.2), encoded by ADE13.
- L_Aspartate + IMP -> N6 1 2 Dicarboxyethyl AMP in the cytosol. Adenylosuccinate synthase (EC 6.3.4.4), encoded by ADE12.
- L_Aspartate + Carbamoyl_phosphate -> N Carbamoyl L aspartate in the cytosol. Aspartate carbamoyltransferase (EC 2.1.3.2), encoded by URA2.
- S Dihydroorotate <-> N Carbamoyl L aspartate in the cytosol. Dihydroorotase (EC 3.5.2.3), encoded by URA4 or URA2.
- 2 AMP -> P1 P4 Bis 5 adenosyl tetraphosphate in the cytosol. ATP adenylyltransferase (EC 2.7.7.53), encoded by APA2.
- S Dihydroorotate -> Orotate in the cytosol. Dihydoorotic acid dehydrogenase  irreversible (EC 1.3.99.11), encoded by URA1.
- Orotidine 5 phosphate <-> Orotate + 5 Phospho alpha D ribose 1 diphosphate in the cytosol. Orotate phosphoribosyltransferase (EC 2.4.2.10), encoded by URA5 or URA10.
- L_Glutamine + 5 Phospho alpha D ribose 1 diphosphate -> L_Glutamate + 5 Phospho beta D ribosylamine in the cytosol. Glutamine phosphoribosyldiphosphate amidotransferase (EC 2.4.2.14), encoded by ADE4.
- Glycine + 5 Phospho beta D ribosylamine <-> N1 5 Phospho D ribosyl glycinamide in the cytosol. Phosphoribosylglycinamide synthase (EC 6.3.4.13), encoded by ADE57.
- Orotidine 5 phosphate -> CO2 + UMP in the cytosol. Orotidine-5'-phosphate decarboxylase (EC 4.1.1.23), encoded by URA3.
- N2 Formyl N1 5 phospho D ribosyl glycinamide + L_Glutamine -> 2 Formamido N1 5 phospho D ribosyl acetamidine + L_Glutamate in the cytosol. Phosphoribosylformylglycinamidine synthase (EC 6.3.5.3), encoded by ADE6.
- 2 Formamido N1 5 phospho D ribosyl acetamidine -> 5 amino 1 5 phospho D ribosyl imidazole in the cytosol. Phosphoribosylaminoimidazole synthase (EC 6.3.3.1), encoded by ADE57.

Genes: ADE13, ADE12, ADE16, ADE17, URA2, APA2, URA1, URA4, ADE4, URA3, URA5, URA10, ADE57, ADE6